P_copri (behzadk/ParaGEM): genome-scale metabolic model of an organism or community that the file does not name
File P_copri.xml in the GitHub repository behzadk/ParaGEM.

The model has 1327 reactions, 993 metabolites and 498 genes. Metabolites by compartment: cytosol 659, periplasm 181, extracellular space 153.
The model file names no subsystems; reactions are grouped by the subsystem or pathway that their identifiers have in BiGG, VMH, KEGG or MetaCyc, so a group may be only a fragment of its pathway.

Subsystems (reactions, genes):
- Exchange and demand reactions: 153, 0
- Glycerophospholipid metabolism: 116, 8
- Cell Envelope Biosynthesis: 111, 26
- Transport, Inner Membrane: 97, 21
- Cofactor and Prosthetic Group Biosynthesis: 97, 70
- Nucleotide Salvage Pathway: 87, 38
- Alternate Carbon Metabolism: 70, 61
- Transport, Outer Membrane Porin: 67, 2
- Transport: 52, 33
- Transport, extracellular: 37, 17
- Murein Recycling: 23, 12
- Purine and Pyrimidine Biosynthesis: 23, 24
- Inorganic Ion Transport and Metabolism: 21, 15
- Tyrosine, Tryptophan, and Phenylalanine Metabolism: 19, 21
- Arginine and proline metabolism: 18, 15
- Membrane Lipid Metabolism: 17, 6
- Methionine Metabolism: 16, 11
- Glycolysis / Gluconeogenesis: 16, 19
- Lipopolysaccharide Biosynthesis / Recycling: 16, 15
- Valine, leucine, and isoleucine metabolism: 14, 12
- Reactions with no subsystem: 13, 11
- Threonine and Lysine Metabolism: 12, 10
- Folate Metabolism: 12, 8
- Murein Biosynthesis: 12, 6
- Histidine metabolism: 10, 8
- Oxidative Phosphorylation: 10, 8
- Glycine and Serine Metabolism: 9, 10
- Cysteine Metabolism: 8, 9
- Nitrogen metabolism: 8, 5
- Transport, Outer Membrane: 8, 1
- Pentose phosphate pathway: 8, 6
- Citric Acid Cycle: 7, 6
- Alanine and Aspartate Metabolism: 7, 8
- Pyruvate metabolism: 6, 9
- Vitamins and Cofactor Biosynthesis: 6, 3
- Xylan Metabolism: 6, 4
- NAD Metabolism: 6, 6
- Amino Acid Metabolism: 5, 6
- Pyrimidine metabolism: 5, 4
- Glutamate metabolism: 5, 5
- Nucleotide Metabolism: 4, 4
- Fatty Acid Metabolism: 4, 0
- Galactose metabolism: 4, 2
- Amino acids and related molecules: 4, 3
- Starch metabolism: 3, 2
- Sulfur metabolism: 3, 1
- Folate biosynthesis: 3, 3
- Mannan Metabolism: 3, 1
- Methylglyoxal Metabolism: 3, 3
- Anaplerotic Reactions: 3, 2
- Fructose and mannose metabolism: 3, 3
- Lipids: 2, 1
- Fatty Acid Degradation: 2, 1
- Propanoate metabolism: 2, 2
- Purine metabolism: 2, 1
- Carbohydrates and related molecules: 2, 3
- Starch and sucrose metabolism: 2, 4
- Riboflavin metabolism: 2, 2
- Central Metabolism: 2, 4
- Glucan Metabolism: 2, 2
- Membrane bioenergetics: 2, 1
- Biomass and maintenance functions: 2, 4
- Glycine, serine, alanine, and threonine metabolism: 2, 2
- Ubiquinone and other terpenoid-quinone biosynthesis: 1, 1
- Pentose and glucuronate interconversions: 1, 1
- Aminosugars metabolism: 1, 0
- Nucleotides and nucleic acids: 1, 1
- Nucleotides: 1, 1
- Coenzymes and prosthetic groups: 1, 1
- IMP Biosynthesis: 1, 1
- Phenylalanine, tyrosine and tryptophan biosynthesis: 1, 2
- Cellulose Metabolism: 1, 1
- Lysine biosynthesis: 1, 1
- Fatty acid activation: 1, 1
- Fatty acid synthesis: 1, 0
- Glyoxylate Metabolism: 1, 1
- Glycogen Metabolism: 1, 1
- Glutathione metabolism: 1, 1
- Butanoate metabolism: 1, 1
- Tyrosine metabolism: 1, 1
- Laminarine Metabolism: 1, 2
- Polyprenyl Metabolism: 1, 0
- Inositol phosphate metabolism: 1, 1
- TCA cycle: 1, 2
- Glycolysis: 1, 0
- Pyridoxine Metabolism: 1, 0
- Energy Metabolism: 1, 2
- Secondary transporters: 1, 1
- Cofactor Metabolism: 1, 0
- Glycogen and sucrose metabolism: 1, 1
- Alanine, aspartate and glutamate metabolism: 1, 0
- Oxidoreduction of electron transfer metabolites: 1, 0
- SUC transport: 1, 0
- Lipopolysaccharide biosynthesis: 1, 1
- Cofactor and Prosthetic Group Metabolism: 1, 4
- Aminosugar metabolism: 1, 1

Biomass reaction Biomass reaction: 0.00022315 10-Formyltetrahydrofolate [cytosol] + 0.514035 L-Alanine [cytosol] + 0.00022315 S-Adenosyl-L-methionine [cytosol] + 0.295991 L-Arginine [cytosol] + 0.241217 L-Asparagine [cytosol] + 0.241217 L-Aspartate [cytosol] + 54.1613 ATP [cytosol] + 0.00520851 Calcium [cytosol] + 0.00520851 Chloride [cytosol] + 0.000576388 Coenzyme A [cytosol] + 0.000100067 Co2+ [cytosol] + 0.133598 CTP [cytosol] + 0.000709478 Cu2+ [cytosol] + 0.0916417 L-Cysteine [cytosol] + 0.0261836 DATP [cytosol] + 0.0270352 DCTP [cytosol] + 0.0270352 DGTP [cytosol] + 0.0261836 DTTP [cytosol] + 0.00022315 Flavin adenine dinucleotide oxidized [cytosol] + 0.00671952 Fe2+ [cytosol] + 0.00781326 Fe3+ [cytosol] + 0.263337 L-Glutamine [cytosol] + 0.263337 L-Glutamate [cytosol] + 0.613051 Glycine [cytosol] + 0.215241 GTP [cytosol] + 48.6343 H2O [cytosol] + 0.0948018 L-Histidine [cytosol] + 0.290725 L-Isoleucine [cytosol] + 0.195325 Potassium [cytosol] + 0.0194691 KDO(2)-lipid IV(A) [periplasm] + 0.450835 L-Leucine [cytosol] + 0.343392 L-Lysine [cytosol] + 0.15379 L-Methionine [cytosol] + 0.00868085 Magnesium [cytosol] + 0.00022315 5,10-Methylenetetrahydrofolate [cytosol] + 0.000691466 Mn2+ [cytosol] + 0.000100067 Menaquinol 8 [cytosol] + 0.0139034 Two disacharide linked murein units, pentapeptide crosslinked tetrapeptide (A2pm->D-ala) (middle of chain) [periplasm] + 0.00183223 Nicotinamide adenine dinucleotide [cytosol] + 0.000447301 Nicotinamide adenine dinucleotide phosphate [cytosol] + 0.01788 Phosphatidylethanolamine (dihexadecanoyl, n-C16:0) [cytosol] + 0.045977 Phosphatidylethanolamine (dihexadecanoyl, n-C16:0) [periplasm] + 0.0541905 Phosphatidylethanolamine (dihexadec-9enoyl, n-C16:1) [cytosol] + 0.0210742 Phosphatidylethanolamine (dihexadec-9enoyl, n-C16:1) [periplasm] + 0.18539 L-Phenylalanine [cytosol] + 0.00022315 Protoheme [cytosol] + 0.221204 L-Proline [cytosol] + 0.00022315 Pyridoxal 5'-phosphate [cytosol] + 0.00022315 Riboflavin [cytosol] + 0.215937 L-Serine [cytosol] + 0.00022315 Siroheme [cytosol] + 0.00434092 Sulfate [cytosol] + 0.00022315 5,6,7,8-Tetrahydrofolate [cytosol] + 0.00022315 Thiamine diphosphate [cytosol] + 0.253858 L-Threonine [cytosol] + 0.0568813 L-Tryptophan [cytosol] + 0.137989 L-Tyrosine [cytosol] + 0.144201 UTP [cytosol] + 0.423447 L-Valine [cytosol] + 0.00034123 Zinc [cytosol] => 53.9864 ADP [cytosol] + 53.9864 H+ [cytosol] + 53.982 Phosphate [cytosol] + 0.774424 Diphosphate [cytosol]